Path2Models BMID000000140836: Steroid biosynthesis
Organism: Kluyveromyces lactis (strain ATCC 8585 / CBS 2359 / DSM 70799 / NBRC 1267 / NRRL Y-1140 / WM37)
23 reactions and 15 genes.
The model assigns no subsystems; reactions are grouped by the KEGG pathway of their KEGG reaction, so a group may be only a fragment of its pathway. Arrows are two-way because the pipeline did not curate directions.

- 2 H(+) + 5-dehydroavenasterol <-> avenasterol in the intracellular. R07486 (EC 1.14.21.6, 1.3.3.-), encoded by KLLA0F08855g.
- 2 H2O + cholesta-5,7-dien-3beta-ol + NAD(+) <-> H(+) + NADH(2-) + dioxygen + 5alpha-cholest-7-en-3beta-ol in the intracellular. 5alpha-cholest-7-en-3beta-ol, NADH:oxygen 5-oxidoreductase (EC 1.14.21.6), encoded by KLLA0F08855g.
- 2 H2O + NADP(+) + cholesta-5,7-dien-3beta-ol <-> H(+) + dioxygen + NADPH + 5alpha-cholest-7-en-3beta-ol in the intracellular. 5alpha-cholest-7-en-3beta-ol, NADPH:oxygen 5-oxidoreductase (EC 1.14.21.6, 1.3.3.2), encoded by KLLA0F08855g.
- 4 H2O + formate + 3 NADP(+) + 4α-methyl-5α-ergosta-8,14,24(28)-trien-3β-ol <-> 2 H(+) + obtusifoliol + 3 dioxygen + 3 NADPH in the intracellular. sterol,NADPH:oxygen oxidoreductase (14-methyl cleaving) (EC 1.14.13.70), encoded by KLLA0E03653g.
- 4 H2O + 4α-carboxy-4β-methyl-5α-cholesta-8,24-dien-3β-ol + 3 NADP(+) <-> 2 H(+) + 3 dioxygen + 3 NADPH + 14-demethyllanosterol in the intracellular. R07509 (EC 1.14.13.72), encoded by KLLA0B08085g.
- H(+) + 4,4-dimethyl-5alpha-cholesta-8,14,24-trien-3beta-ol + NADPH <-> NADP(+) + 14-demethyllanosterol in the intracellular. 4,4-dimethyl-5a-cholesta-8,24-dien-3b-ol:NADP+ D14-oxidoreductase (EC 1.3.1.70), encoded by KLLA0C12265g.
- H(+) + ergosta-5,7,22,24(28)-tetraen-3beta-ol + NADPH <-> NADP(+) + ergosterol in the intracellular. ergosterol:NADP+ Delta24(24(1))-oxidoreductase (EC 1.3.1.71), encoded by KLLA0A05071g.
- H(+) + ergosta-5,7,22,24(28)-tetraen-3beta-ol + NADPH <-> NADP(+) + ergosta-5,7,24(28)-trien-3beta-ol in the intracellular. R07506, encoded by KLLA0D11242g.
- H(+) + ergosta-5,7,24(28)-trien-3beta-ol + NADPH <-> NADP(+) + episterol in the intracellular. 5alpha-cholest-7-en-3beta-ol, NAD(P)H:oxygen 5-oxidoreductase (EC 1.14.21.6), encoded by KLLA0F08855g.
- fecosterol <-> episterol in the intracellular. R07497, encoded by KLLA0F06336g.
- episterol <-> ergosta-5,7,24(28)-trien-3beta-ol in the intracellular. R07491 (EC 1.14.21.6), encoded by KLLA0F08855g.
- H(+) + NADPH + 4α-methyl-5α-ergosta-8,14,24(28)-trien-3β-ol <-> NADP(+) + 4α-methyl-5α-ergosta-8,24-dien-3β-ol in the intracellular. R07483 (EC 1.3.1.70), encoded by KLLA0C12265g.
- CO(2) + 3-dehydro-4-methylzymosterol + NADPH <-> 4α-carboxy-4β-methyl-5α-cholesta-8,24-dien-3β-ol + NADP(+) in the intracellular. R07494 (EC 1.1.1.170), encoded by KLLA0C18513g.
- 2 H(+) + 3 dioxygen + lanosterol + 3 NADPH <-> 4,4-dimethyl-5alpha-cholesta-8,14,24-trien-3beta-ol + 4 H2O + formate + 3 NADP(+) in the intracellular. Lanosterol,NADPH:oxygen oxidoreductase (14-methyl cleaving) (EC 1.14.13.70), encoded by KLLA0E03653g.
- H(+) + 3-dehydro-4-methylzymosterol + NADPH <-> 4alpha-methylzymosterol + NADP(+) in the intracellular. 4alpha-methylzymosterol:NADP+ 3-oxidoreductase (EC 1.1.1.270), encoded by KLLA0F19756g.
- H(+) + presqualene diphosphate + NADPH <-> diphosphate(3-) + squalene + NADP(+) in the intracellular. presqualene-diphosphate diphosphate-lyase (reducing, squalene-forming) (EC 1.3.1.-, 1.3.1.96, 2.5.1.21), encoded by KLLA0D08866g.
- H(+) + squalene + dioxygen + NADPH <-> (S)-2,3-epoxysqualene + H2O + NADP(+) in the intracellular. squalene,NADPH:oxygen oxidoreductase (2,3-epoxidizing) (EC 1.14.13.132, 1.14.99.7), encoded by KLLA0F15224g.
- (S)-2,3-epoxysqualene <-> lanosterol in the intracellular. (S)-2,3-Epoxysqualene mutase (cyclizing, lanosterol-forming) (EC 5.4.99.7), encoded by KLLA0B10175g.
- 2 Farnesyl diphosphate <-> diphosphate(3-) + presqualene diphosphate in the intracellular. farnesyl-diphosphate:farnesyl-diphosphate farnesyltransferase (EC 2.5.1.-, 2.5.1.103, 2.5.1.21, 2.5.1.96), encoded by KLLA0D08866g.
- H(+) + S-adenosyl-L-homocysteine + 24-methylenecycloartanol <-> cycloartenol + S-adenosyl-L-methionine in the intracellular. R07481 (EC 2.1.1.41), encoded by KLLA0A01738g.
- H(+) + fecosterol + S-adenosyl-L-homocysteine <-> S-adenosyl-L-methionine + zymosterol in the intracellular. S-Adenosyl-L-methionine:zymosterol C-methyltransferase (EC 2.1.1.41), encoded by KLLA0A01738g.
- H2O + cholesterol ester <-> cholesterol + fatty acid anion in the intracellular. cholesterol ester acylhydrolase (EC 3.1.1.13), encoded by KLLA0A07557g.
- cholesterol + acyl-CoA <-> CoA + cholesterol ester in the intracellular. Acyl-CoA:cholesterol O-acyltransferase (EC 2.3.1.26), encoded by KLLA0C09152g.

Genes: KLLA0F08855g, KLLA0A05071g, KLLA0D11242g, KLLA0F06336g, KLLA0E03653g, KLLA0C12265g, KLLA0A01738g, KLLA0B10175g, KLLA0C18513g, KLLA0B08085g, KLLA0F19756g, KLLA0A07557g, KLLA0C09152g, KLLA0D08866g, KLLA0F15224g